KBase model GCF_000092365.1: genome-scale metabolic model of Arcanobacterium haemolyticum DSM 20595

The model has 926 reactions, 876 metabolites and 470 genes. Metabolites by compartment: cytosol 790, extracellular space 86.
The model file names no subsystems; reactions are grouped by the subsystem or pathway that their identifiers have in BiGG, VMH, KEGG or MetaCyc, so a group may be only a fragment of its pathway.

Subsystems (reactions, genes):
- Reactions with no subsystem: 176, 144
- Exchange and demand reactions: 88, 0
- Glycerophospholipid metabolism: 70, 10
- Transport: 57, 43
- Purine metabolism: 52, 28
- Pyrimidine metabolism: 41, 30
- Transport, Inner Membrane: 25, 18
- Porphyrin and chlorophyll metabolism: 18, 4
- Lipopolysaccharide biosynthesis: 18, 0
- Phenylalanine, tyrosine and tryptophan biosynthesis: 16, 8
- Glycolysis / Gluconeogenesis: 14, 12
- Ubiquinone and other terpenoid-quinone biosynthesis: 14, 6
- Oxidative Phosphorylation: 13, 13
- Nicotinate and nicotinamide metabolism: 13, 12
- Terpenoid backbone biosynthesis: 12, 7
- Glycine, serine and threonine metabolism: 12, 7
- Amino sugar and nucleotide sugar metabolism: 12, 12
- Folate biosynthesis: 11, 4
- Pantothenate and CoA biosynthesis: 11, 5
- Valine, leucine and isoleucine degradation: 11, 2
- Citrate cycle (TCA cycle): 10, 8
- Pentose phosphate pathway: 10, 10
- Lipopolysaccharide Biosynthesis / Recycling: 10, 0
- Riboflavin metabolism: 9, 1
- Alanine, aspartate and glutamate metabolism: 8, 8
- Cysteine and methionine metabolism: 7, 6
- Peptidoglycan biosynthesis: 7, 5
- Inorganic Ion Transport and Metabolism: 7, 10
- Inositol phosphate metabolism: 7, 6
- One carbon pool by folate: 7, 5
- Starch and sucrose metabolism: 6, 6
- Streptomycin biosynthesis: 6, 6
- Thiamine metabolism: 6, 5
- Fatty acid elongation: 6, 1
- Arginine and proline metabolism: 6, 3
- Pyruvate metabolism: 6, 8
- Fatty acid biosynthesis: 6, 4
- Lysine biosynthesis: 5, 1
- Pentose and glucuronate interconversions: 5, 5
- Glyoxylate and dicarboxylate metabolism: 5, 3
- Propanoate metabolism: 4, 5
- Cofactor and Prosthetic Group Biosynthesis: 4, 2
- Histidine metabolism: 4, 0
- beta-Alanine metabolism: 3, 3
- Alternate Carbon Metabolism: 3, 3
- Fatty Acid Degradation: 3, 1
- D-Glutamine and D-glutamate metabolism: 3, 3
- D-Alanine metabolism: 3, 1
- Transport, extracellular: 3, 2
- glycerol-3-phosphate to cytochrome bo oxidase electron transfer: 2, 1
- Vitamin B6 metabolism: 2, 3
- Taurine and hypotaurine metabolism: 2, 2
- Transport, Vacuolar: 2, 1
- Carbon fixation in photosynthetic organisms: 2, 2
- superpathway of chorismate metabolism: 2, 1
- Galactose metabolism: 2, 2
- Citric Acid Cycle: 2, 2
- Fructose and mannose metabolism: 2, 2
- Glutathione metabolism: 2, 6
- aerobic respiration I (cytochrome c): 2, 3
- Glycerolipid metabolism: 2, 2
- long-chain fatty acid activation: 2, 4
- Lipid A-core biosynthesis (E. coli K-12): 2, 0
- S-adenosyl-L-methionine cycle I: 1, 1
- (aminomethyl)phosphonate degradation: 1, 1
- Cysteine Metabolism: 1, 1
- Purine and Pyrimidine Biosynthesis: 1, 2
- glycerol degradation I: 1, 1
- Butirosin and neomycin biosynthesis: 1, 1
- Teichoic acid biosynthesis: 1, 1
- Peptidoglycan Metabolism: 1, 2
- 1,3-propanediol biosynthesis (engineered): 1, 2
- superoxide radicals degradation: 1, 1
- Lysine degradation: 1, 0
- Methane metabolism: 1, 1
- Oxidoreduction of electron transfer metabolites: 1, 14
- glycerol degradation V: 1, 2
- ATP biosynthesis: 1, 5
- Butanoate metabolism: 1, 4
- Nitrogen metabolism: 1, 1
- Tyrosine metabolism: 1, 1
- ophiobolin F biosynthesis: 1, 1
- enterobacterial common antigen biosynthesis: 1, 1
- Quinone Biosynthesis: 1, 1
- Carbon fixation pathways in prokaryotes: 1, 2
- superpathway of cytosolic glycolysis (plants), pyruvate dehydrogenase and TCA cycle: 1, 1
- Channel-type facilitator: 1, 6
- Inositol Metabolism: 1, 1
- Nucleotide Metabolism: 1, 1
- superpathway of histidine, purine, and pyrimidine biosynthesis: 1, 2
- Transport, Outer Membrane Porin: 1, 1
- Respiration: 1, 1
- Fatty acid activation: 1, 4
- L-leucine degradation I: 1, 0
- superpathway of branched chain amino acid biosynthesis: 1, 0
- L-lysine biosynthesis I: 1, 0
- Phenylalanine metabolism: 1, 0
- Valine, leucine and isoleucine biosynthesis: 1, 0
- Valine, leucine, and isoleucine metabolism: 1, 0
- Fatty acid synthesis: 1, 0
- Toluene degradation: 1, 0
- L-proline biosynthesis II (from arginine): 1, 0
- Synthesis and degradation of ketone bodies: 1, 0
- Sulfur metabolism: 1, 0
- Proline Metabolism: 1, 0
- Threonine and Lysine Metabolism: 1, 0
- superpathway of (Kdo)2-lipid A biosynthesis: 1, 0
- Cell Envelope Biosynthesis: 1, 0

Biomass reaction GramNegativeBiomass auto biomass: 35.5403 H2O + 40.1102 ATP + 0.00309647 NAD + 0.00309647 NADP + 0.00309647 CoA + 0.00309647 FAD + 0.00309647 Pyridoxal phosphate + 0.00309647 S-Adenosyl-L-methionine + 0.219088 L-Glutamate + 0.00309647 Heme + 0.00309647 Mn2+ + 0.50987 Glycine + 0.00309647 Zn2+ + 0.427934 L-Alanine + 0.135407 GTP + 0.285438 L-Lysine + 0.200831 L-Aspartate + 0.00309647 GSH + 0.00309647 Sulfate + 0.246697 L-Arginine + 0.0841036 CTP + 0.219088 L-Glutamine + 0.179456 L-Serine + 0.00309647 TPP + 0.00309647 Cu2+ + 0.127801 L-Methionine + 0.0908319 UTP + 0.00309647 Ca2+ + 0.0472019 L-Tryptophan + 0.154519 L-Phenylalanine + 0.120677 L-Tyrosine + 0.0761465 L-Cysteine + 0.00309647 Tetrahydrofolate + 0.00309647 Cl- + 0.375389 L-Leucine + 0.0150269 dATP + 0.00309647 Putrescine + 0.0792636 L-Histidine + 0.184355 L-Proline + 0.200831 L-Asparagine + 0.00309647 Co2+ + 0.352233 L-Valine + 0.211073 L-Threonine + 0.00309647 Calomide + 0.00309647 10-Formyltetrahydrofolate + 0.00309647 K+ + 0.00309647 Riboflavin + 0.0170134 dGTP + 0.00309647 Mg + 0.00309647 Spermidine + 0.241799 L-Isoleucine + 0.00309647 5-Methyltetrahydrofolate + 0.0170134 dCTP + 0.0150269 TTP + 0.00309647 Siroheme + 0.0250106 Bactoprenyl diphosphate + 0.00309647 Fe2+ + 0.00309647 fe3 + 0.00309647 ACP + 0.00309647 2-Demethylmenaquinone 8 + 0.0250106 core oligosaccharide lipid A + 0.00309647 Menaquinone 8 + 0.010648 phosphatidylethanolamine dioctadecanoyl + 0.010648 Phosphatidylglycerol dioctadecanoyl + 0.00309647 Ubiquinone-8 + 0.0250106 Peptidoglycan polymer (n subunits) + 0.010648 Diisoheptadecanoylphosphatidylethanolamine + 0.010648 Dianteisoheptadecanoylphosphatidylethanolamine + 0.010648 Diisoheptadecanoylphosphatidylglycerol + 0.010648 Dianteisoheptadecanoylphosphatidylglycerol + 0.010648 Stearoylcardiolipin (B. subtilis) + 0.010648 Isoheptadecanoylcardiolipin (B. subtilis) + 0.010648 Anteisoheptadecanoylcardiolipin (B. subtilis) + Protein biosynthesis + DNA replication + RNA transcription => 40 ADP + 39.9969 Phosphate + 0.484599 PPi + 40 H+ + 0.00309647 Dimethylbenzimidazole + 0.00309647 Cobinamide + Biomass + 0.00309647 apo-ACP + 0.0250106 Peptidoglycan polymer (n-1 subunits)